BiGGr 562_45845: Transport, Inner Membrane (part 1 of 2)
Organism: Escherichia coli (genome 562.45845)
301 reactions and 264 genes.
The model file names no subsystems; reactions are grouped by the subsystem or pathway that their identifiers have in BiGG, VMH, KEGG or MetaCyc, so a group may be only a fragment of its pathway.

- phosphonatoenolpyruvate [cytosol] + sucrose [periplasm] → pyruvate [cytosol] + sucrose 6(F)-phosphate(2-) [cytosol]. sucrose transport via PEP:Pyr  (periplasm), encoded by FPIMDBNL_01379 and FPIMDBNL_01381 and FPIMDBNL_01380 and FPIMDBNL_01368.
- hydron [periplasm] + pyruvate [periplasm] ⇌ hydron [cytosol] + pyruvate [cytosol]. pyruvate reversible transport via proton symport (periplasm), no gene assigned.
- 2-oxoglutarate(2-) [periplasm] + hydron [periplasm] ⇌ 2-oxoglutarate(2-) [cytosol] + hydron [cytosol]. 2-oxoglutarate reversible transport via symport (periplasm), encoded by FPIMDBNL_01210.
- hydron [periplasm] + L-tryptophan zwitterion [periplasm] ⇌ hydron [cytosol] + L-tryptophan zwitterion [cytosol]. L-tryptophan reversible transport via proton symport (periplasm), encoded by FPIMDBNL_00564 or FPIMDBNL_04899 or FPIMDBNL_03955.
- hydron [periplasm] + L-tyrosine [periplasm] ⇌ hydron [cytosol] + L-tyrosine [cytosol]. L-tyrosine reversible transport via proton symport (periplasm), encoded by FPIMDBNL_02931 or FPIMDBNL_03955.
- hydron [periplasm] + xanthosine [periplasm] ⇌ hydron [cytosol] + xanthosine [cytosol]. Xanthosine transport via proton symport (periplasm), encoded by FPIMDBNL_01391.
- acetoacetate [periplasm] + hydron [periplasm] ⇌ acetoacetate [cytosol] + hydron [cytosol]. acetoacetate transport via proton symport  (periplasm), encoded by FPIMDBNL_01630.
- aldehydo-L-arabinose [periplasm] + hydron [periplasm] ⇌ aldehydo-L-arabinose [cytosol] + hydron [cytosol]. L-arabinose transport via proton symport (periplasm), encoded by FPIMDBNL_00931.
- aldehydo-L-arabinose [cytosol] + hydron [periplasm] → aldehydo-L-arabinose [periplasm] + hydron [cytosol]. L-arabinose transport via proton antiport (periplasm), encoded by FPIMDBNL_02390.
- aldehydo-L-arabinose [periplasm] + ATP(4-) [cytosol] + H2O [cytosol] → ADP(3-) [cytosol] + aldehydo-L-arabinose [cytosol] + hydron [cytosol] + phosphate [cytosol]. L-arabinose transport via ABC system (periplasm) (EC 3.6.3.17), encoded by FPIMDBNL_02923 and FPIMDBNL_02925 and FPIMDBNL_02924.
- adenine [periplasm] + hydron [periplasm] ⇌ adenine [cytosol] + hydron [cytosol]. adenine transport via proton symport (reversible) (periplasm), encoded by FPIMDBNL_00073 or FPIMDBNL_04894 or FPIMDBNL_00040.
- 1-(5-hydroxy-2-oxo-2,3-dihydroimidazol-4-yl)urea [periplasm] + hydron [periplasm] ⇌ 1-(5-hydroxy-2-oxo-2,3-dihydroimidazol-4-yl)urea [cytosol] + hydron [cytosol]. allantoin transport in via proton symport (periplasm), encoded by FPIMDBNL_03561.
- L-asparagine [periplasm] + hydron [periplasm] ⇌ L-asparagine [cytosol] + hydron [cytosol]. L-asparagine reversible transport via proton symport (periplasm), encoded by FPIMDBNL_02477.
- galactarate(2-) [periplasm] + hydron [periplasm] ⇌ galactarate(2-) [cytosol] + hydron [cytosol]. D-galactarte transport via proton symport, reversible (periplasm), encoded by FPIMDBNL_00988 or FPIMDBNL_00596.
- acetate [periplasm] + hydron [periplasm] ⇌ acetate [cytosol] + hydron [cytosol]. acetate reversible transport via proton symport (periplasm), encoded by FPIMDBNL_04056.
- 2-dehydro-3-deoxy-D-gluconate [periplasm] + hydron [periplasm] ⇌ 2-dehydro-3-deoxy-D-gluconate [cytosol] + hydron [cytosol]. 2-dehydro-3-deoxy-D-gluconate transport via proton symport, reversible (periplasm), encoded by FPIMDBNL_04693.
- butyrate [periplasm] + hydron [periplasm] ⇌ butyrate [cytosol] + hydron [cytosol]. Butyrate transport via proton symport, reversible (periplasm), encoded by FPIMDBNL_01630.
- (R)-carnitine [periplasm] + hydron [periplasm] ⇌ (R)-carnitine [cytosol] + hydron [cytosol]. L-carnitine outward transport (H+ antiport), encoded by FPIMDBNL_04483.
- (S)-carnitine [periplasm] + hydron [periplasm] ⇌ (S)-carnitine [cytosol] + hydron [cytosol]. D-carnitine outward transport (H+ antiport), encoded by FPIMDBNL_04483.
- (S)-carnitine [cytosol] + (R)-carnitine [periplasm] → (S)-carnitine [periplasm] + (R)-carnitine [cytosol]. L-carnitine/D-carnitine antiporter (periplasm), encoded by FPIMDBNL_04025.
- ATP(4-) [cytosol] + (S)-carnitine [periplasm] + H2O [cytosol] → ADP(3-) [cytosol] + (S)-carnitine [cytosol] + hydron [cytosol] + phosphate [cytosol]. D-carnitine transport via ABC system (periplasm), encoded by FPIMDBNL_01109 and FPIMDBNL_01111 and FPIMDBNL_01110.
- (E)-4-(trimethylammonio)but-2-enoate [periplasm] + hydron [periplasm] ⇌ (E)-4-(trimethylammonio)but-2-enoate [cytosol] + hydron [cytosol]. cronobetaine outward transport (H+ antiport), encoded by FPIMDBNL_04483.
- hydron [periplasm] + phenylacetaldehyde [periplasm] ⇌ hydron [cytosol] + phenylacetaldehyde [cytosol]. phenylacetaldehyde reversible transport via proton symport (periplasm), no gene assigned.
- hydron [periplasm] + (S)-lactate [periplasm] ⇌ hydron [cytosol] + (S)-lactate [cytosol]. L-lactate reversible transport via proton symport (periplasm), encoded by FPIMDBNL_00121 or FPIMDBNL_00748.
- hydron [periplasm] + L-idonate [periplasm] ⇌ hydron [cytosol] + L-idonate [cytosol]. L-idonate transport via proton symport, reversible (periplasm) (EC 3.6.3), encoded by FPIMDBNL_04246.
- hydron [cytosol] + 3H-indole [cytosol] → hydron [periplasm] + 3H-indole [periplasm]. Indole transport via proton symport, irreversible (periplasm), encoded by FPIMDBNL_00467 and FPIMDBNL_00468 and FPIMDBNL_00682.
- 2 hydron [periplasm] + succinate(2-) [periplasm] → 2 hydron [cytosol] + succinate(2-) [cytosol]. succinate transport via proton symport (2 H) (periplasm), encoded by FPIMDBNL_00204 or FPIMDBNL_04056.
- hydron [periplasm] + L-proline [periplasm] ⇌ hydron [cytosol] + L-proline [cytosol]. L-proline reversible transport via proton symport (periplasm), encoded by FPIMDBNL_04483 or FPIMDBNL_03676.
- D-fructofuranuronate [periplasm] + hydron [periplasm] ⇌ D-fructofuranuronate [cytosol] + hydron [cytosol]. D-fructuronate transport via proton symport, reversible (periplasm), encoded by FPIMDBNL_04154.
- D-glycerate [periplasm] + hydron [periplasm] ⇌ D-glycerate [cytosol] + hydron [cytosol]. D-glycerate transport via proton symport, reversible (periplasm), encoded by FPIMDBNL_00596 or FPIMDBNL_00988.
- L-glutamate(1-) [periplasm] + hydron [periplasm] ⇌ L-glutamate(1-) [cytosol] + hydron [cytosol]. L-glutamate transport via proton symport, reversible (periplasm), encoded by FPIMDBNL_04512.
- gamma-aminobutyric acid [cytosol] + L-glutamate(1-) [periplasm] ⇌ gamma-aminobutyric acid [periplasm] + L-glutamate(1-) [cytosol]. 4-aminobutyrate/glutamate antiport (periplasm), encoded by FPIMDBNL_02435.
- gamma-aminobutyric acid [periplasm] + hydron [periplasm] → gamma-aminobutyric acid [cytosol] + hydron [cytosol]. 4-aminobutyrate transport in via proton symport (periplasm), encoded by FPIMDBNL_01125.
- trans-3-coumarate [periplasm] + hydron [periplasm] ⇌ trans-3-coumarate [cytosol] + hydron [cytosol]. 3-hydroxycinnamic acid transport via proton symport, reversible (periplasm), encoded by FPIMDBNL_03718.
- hydron [periplasm] + L-histidine zwitterion [periplasm] ⇌ hydron [cytosol] + L-histidine zwitterion [cytosol]. L-histidine reversible transport via proton symport (periplasm), encoded by FPIMDBNL_03955.
- aldehydo-D-galacturonate [periplasm] + hydron [periplasm] ⇌ aldehydo-D-galacturonate [cytosol] + hydron [cytosol]. D-galacturonate transport via proton symport, reversible (periplasm), encoded by FPIMDBNL_00627.
- D-gluconate [periplasm] + hydron [periplasm] ⇌ D-gluconate [cytosol] + hydron [cytosol]. D-gluconate transport via proton symport, reversible (periplasm), encoded by FPIMDBNL_04154 or FPIMDBNL_00311 or FPIMDBNL_00333 or FPIMDBNL_04246.
- D-glucarate(2-) [periplasm] + hydron [periplasm] ⇌ D-glucarate(2-) [cytosol] + hydron [cytosol]. D-glucarate transport via proton symport, reversible (periplasm), encoded by FPIMDBNL_00596 or FPIMDBNL_00988.
- hydron [periplasm] + 3-phenylpropionate [periplasm] ⇌ hydron [cytosol] + 3-phenylpropionate [cytosol]. 3-phenylpropionate transport via proton symport, reversible (periplasm), encoded by FPIMDBNL_01261.
- D-glucopyranuronate [periplasm] + hydron [periplasm] ⇌ D-glucopyranuronate [cytosol] + hydron [cytosol]. D-glucuronate transport via proton symport, reversible (periplasm), encoded by FPIMDBNL_04693 or FPIMDBNL_00627.
- glycolate [periplasm] + hydron [periplasm] ⇌ glycolate [cytosol] + hydron [cytosol]. glycolate transport via proton symport, reversible (periplasm), encoded by FPIMDBNL_00121 or FPIMDBNL_00748.
- 3-(3-hydroxyphenyl)propanoate [periplasm] + hydron [periplasm] ⇌ 3-(3-hydroxyphenyl)propanoate [cytosol] + hydron [cytosol]. 3-(3-hydroxyphenyl)propionate transport via proton symport, reversible (periplasm), encoded by FPIMDBNL_03718.
- hydron [periplasm] + hexanoate [periplasm] ⇌ hydron [cytosol] + hexanoate [cytosol]. hexanoate transport via proton symport, reversible (periplasm), encoded by FPIMDBNL_01630.
- hydron [periplasm] + (R)-lactate [periplasm] ⇌ hydron [cytosol] + (R)-lactate [cytosol]. D-lactate transport via proton symport (periplasm), encoded by FPIMDBNL_00121 or FPIMDBNL_00748.
- hydron [periplasm] + L-phenylalanine zwitterion [periplasm] ⇌ hydron [cytosol] + L-phenylalanine zwitterion [cytosol]. L-phenylalanine reversible transport via proton symport (periplasm), encoded by FPIMDBNL_03511 or FPIMDBNL_03955.
- 5-dehydro-D-gluconate [periplasm] + hydron [periplasm] ⇌ 5-dehydro-D-gluconate [cytosol] + hydron [cytosol]. 5-Dehydro-D-gluconate transport via proton symport, reversible (periplasm), encoded by FPIMDBNL_04246.
- S-methyl-5-thio-D-ribofuranose [cytosol] + hydron [cytosol] → S-methyl-5-thio-D-ribofuranose [periplasm] + hydron [periplasm]. 5-Methylthio-D-ribose transport via proton symport (periplasm), no gene assigned.
- hydron [periplasm] + thymidine [periplasm] → hydron [cytosol] + thymidine [cytosol]. thymidine transport in via proton symport (periplasm), encoded by FPIMDBNL_00844 or FPIMDBNL_01403.
- 3-hydroxypropionate [cytosol] + hydron [cytosol] → 3-hydroxypropionate [periplasm] + hydron [periplasm]. 3-hydroxypropionate transport via proton symport (periplasm), no gene assigned.
- hydron [periplasm] + uridine [periplasm] → hydron [cytosol] + uridine [cytosol]. uridine transport in via proton symport (periplasm), encoded by FPIMDBNL_01391.
- N-(4-aminobenzoyl)-L-glutamate [periplasm] + hydron [periplasm] ⇌ N-(4-aminobenzoyl)-L-glutamate [cytosol] + hydron [cytosol]. p-aminobenzoyl glutamate:H+ symporter, encoded by FPIMDBNL_02294.
- alpha-L-fucose [periplasm] + hydron [periplasm] ⇌ alpha-L-fucose [cytosol] + hydron [cytosol]. L-fucose transport via proton symport (periplasm), encoded by GAP.
- hydron [periplasm] + L-xylulose [periplasm] → hydron [cytosol] + L-xylulose [cytosol]. L-xylulose transport in via proton symport (periplasm), encoded by FPIMDBNL_00149 and FPIMDBNL_00148 and FPIMDBNL_00147.
- N-acetyl-beta-neuraminate [periplasm] + hydron [periplasm] → N-acetyl-beta-neuraminate [cytosol] + hydron [cytosol]. N-acetylneuraminate proton symport (periplasm), encoded by FPIMDBNL_00507.
- adenosine [periplasm] + hydron [periplasm] → adenosine [cytosol] + hydron [cytosol]. adenosine transport in via proton symport (periplasm), encoded by FPIMDBNL_00844 or FPIMDBNL_01403.
- L-aspartate(1-) [periplasm] + hydron [periplasm] → L-aspartate(1-) [cytosol] + hydron [cytosol]. L-aspartate transport in via proton symport (periplasm), encoded by FPIMDBNL_04512.
- L-aspartate(1-) [periplasm] + succinate(2-) [cytosol] ⇌ L-aspartate(1-) [cytosol] + succinate(2-) [periplasm]. succinate:aspartate antiporter (periplasm), encoded by FPIMDBNL_04372 or FPIMDBNL_04470 or FPIMDBNL_03465.
- L-aspartate(1-) [periplasm] ⇌ L-aspartate(1-) [cytosol]. L-aspartate uptake via facillitated diffusion, encoded by FPIMDBNL_02151.
- fumarate(2-) [periplasm] + succinate(2-) [cytosol] ⇌ fumarate(2-) [cytosol] + succinate(2-) [periplasm]. succinate:fumarate antiporter (periplasm), encoded by FPIMDBNL_04470 or FPIMDBNL_03465 or FPIMDBNL_04372.
- fumarate(2-) [periplasm] ⇌ fumarate(2-) [cytosol]. fumarate transport via diffusion in (periplasm), encoded by FPIMDBNL_02151.
- succinate(2-) [cytosol] + L-tartrate(2-) [periplasm] ⇌ succinate(2-) [periplasm] + L-tartrate(2-) [cytosol]. Tartrate/succinate antiporter (periplasm), encoded by FPIMDBNL_00656.
- 3 hydron [periplasm] + succinate(2-) [periplasm] → 3 hydron [cytosol] + succinate(2-) [cytosol]. Succintate transport via proton symport (3 H) (periplasm), encoded by FPIMDBNL_04470 or FPIMDBNL_04372.
- citrate(3-) [periplasm] + succinate(2-) [cytosol] → citrate(3-) [cytosol] + succinate(2-) [periplasm]. Citrate transport via succinate antiport (periplasm), encoded by FPIMDBNL_03474.
- citrate(3-) [cytosol] + hydron [periplasm] → citrate(3-) [periplasm] + hydron [cytosol]. citrate transport out via proton antiport (periplasm), no gene assigned.
- (S)-malate(2-) [periplasm] + succinate(2-) [cytosol] ⇌ (S)-malate(2-) [cytosol] + succinate(2-) [periplasm]. succinate:malate antiporter (periplasm), encoded by FPIMDBNL_04372 or FPIMDBNL_04470 or FPIMDBNL_03465.
- hydron [periplasm] + (S)-malate(2-) [cytosol] → hydron [cytosol] + (S)-malate(2-) [periplasm]. L-malate transport out via proton antiport (periplasm), no gene assigned.
- 2 hydron [periplasm] + (S)-malate(2-) [periplasm] → 2 hydron [cytosol] + (S)-malate(2-) [cytosol]. Malate transport via proton symport (2 H) (periplasm), encoded by FPIMDBNL_00204.
- 3 hydron [periplasm] + (S)-malate(2-) [periplasm] → 3 hydron [cytosol] + (S)-malate(2-) [cytosol]. Malate transport via proton symport (3 H) (periplasm), encoded by FPIMDBNL_04470 or FPIMDBNL_04372.
- succinate(2-) [cytosol] + D-tartrate(2-) [periplasm] ⇌ succinate(2-) [periplasm] + D-tartrate(2-) [cytosol]. succinate:D-tartrate antiporter (periplasm), encoded by FPIMDBNL_04470.
- succinate(2-) [periplasm] ⇌ succinate(2-) [cytosol]. succinate transport via diffusion in (periplasm), encoded by FPIMDBNL_02151.
- L-aspartate(1-) [periplasm] + 2 hydron [periplasm] → L-aspartate(1-) [cytosol] + 2 hydron [cytosol]. Aspartate transport via proton symport (2 H) (periplasm), encoded by FPIMDBNL_00204.
- L-aspartate(1-) [periplasm] + 3 hydron [periplasm] → L-aspartate(1-) [cytosol] + 3 hydron [cytosol]. L-asparate transport via proton symport (3 H) (periplasm), encoded by FPIMDBNL_04372 or FPIMDBNL_04470.
- 2'-deoxyguanosine [periplasm] + hydron [periplasm] → 2'-deoxyguanosine [cytosol] + hydron [cytosol]. deoxyguanosine transport in via proton symport (periplasm), encoded by FPIMDBNL_00844.
- 2'-deoxyinosine [periplasm] + hydron [periplasm] → 2'-deoxyinosine [cytosol] + hydron [cytosol]. deoxyinosine transport in via proton symport (periplasm), encoded by FPIMDBNL_00844.
- 2'-deoxyuridine [periplasm] + hydron [periplasm] → 2'-deoxyuridine [cytosol] + hydron [cytosol]. deoxyuridine transport in via proton symport (periplasm), encoded by FPIMDBNL_01403 or FPIMDBNL_00844.
- alpha-D-galactose [periplasm] + hydron [periplasm] → alpha-D-galactose [cytosol] + hydron [cytosol]. D-galactose transport in via proton symport (periplasm), encoded by FPIMDBNL_00865.
- fumarate(2-) [periplasm] + 2 hydron [periplasm] → fumarate(2-) [cytosol] + 2 hydron [cytosol]. Fumarate transport via proton symport (2 H) (periplasm), encoded by FPIMDBNL_00204.
- fumarate(2-) [periplasm] + 3 hydron [periplasm] → fumarate(2-) [cytosol] + 3 hydron [cytosol]. Fumarate transport via proton symport (3 H) (periplasm), encoded by FPIMDBNL_04372 or FPIMDBNL_04470 or FPIMDBNL_03465.
- cytosine [periplasm] + hydron [periplasm] → cytosine [cytosol] + hydron [cytosol]. cytosine transport in via proton symport (periplasm), encoded by FPIMDBNL_03736.
- cyanate [periplasm] + hydron [periplasm] → cyanate [cytosol] + hydron [cytosol]. Cyanate transport via proton symport (periplasm), encoded by FPIMDBNL_03730.
- cytidine [periplasm] + hydron [periplasm] → cytidine [cytosol] + hydron [cytosol]. cytidine transport in via proton symport (periplasm), encoded by FPIMDBNL_01403 or FPIMDBNL_00844.
- 2'-deoxyadenosine [periplasm] + hydron [periplasm] → 2'-deoxyadenosine [cytosol] + hydron [cytosol]. deoxyadenosine transport in via proton symport (periplasm), encoded by FPIMDBNL_01403 or FPIMDBNL_00844.
- 2'-deoxycytidine [periplasm] + hydron [periplasm] → 2'-deoxycytidine [cytosol] + hydron [cytosol]. deoxycytidine transport in via proton symport (periplasm), encoded by FPIMDBNL_01403 or FPIMDBNL_00844.
- cadaverine(2+) [cytosol] + hydron [periplasm] + L-lysinium(1+) [periplasm] → cadaverine(2+) [periplasm] + hydron [cytosol] + L-lysinium(1+) [cytosol]. Lysine/Cadaverine antiporter (periplasm), encoded by FPIMDBNL_04460.
- hydron [periplasm] + L-lysinium(1+) [cytosol] → hydron [cytosol] + L-lysinium(1+) [periplasm]. L-lysine transport out via proton antiport (cytoplasm to periplasm), encoded by FPIMDBNL_00882 or FPIMDBNL_03204.
- ATP(4-) [cytosol] + H2O [cytosol] + L-lysinium(1+) [periplasm] → ADP(3-) [cytosol] + hydron [cytosol] + L-lysinium(1+) [cytosol] + phosphate [cytosol]. L-lysine transport via ABC system (periplasm) (EC 3.6.3.21), encoded by FPIMDBNL_01545 and FPIMDBNL_01547 and FPIMDBNL_01543 and FPIMDBNL_01546.
- hydron [periplasm] + L-lysinium(1+) [periplasm] → hydron [cytosol] + L-lysinium(1+) [cytosol]. L-lysine transport in via proton symport (periplasm), encoded by FPIMDBNL_01697.
- enterobactin [cytosol] + hydron [periplasm] → enterobactin [periplasm] + hydron [cytosol]. enterochelin transport (secretion), encoded by FPIMDBNL_03494.
- hydron [periplasm] + 1,4-butanediammonium [periplasm] → hydron [cytosol] + 1,4-butanediammonium [cytosol]. putrescine transport in via proton symport, encoded by FPIMDBNL_03409 or FPIMDBNL_02252 or FPIMDBNL_03064.
- L-ornithinium(1+) [cytosol] + 1,4-butanediammonium [periplasm] ⇌ L-ornithinium(1+) [periplasm] + 1,4-butanediammonium [cytosol]. putrescine/ornithine antiporter (periplasm), encoded by FPIMDBNL_03409.
- ATP(4-) [cytosol] + H2O [cytosol] + L-ornithinium(1+) [periplasm] → ADP(3-) [cytosol] + hydron [cytosol] + L-ornithinium(1+) [cytosol] + phosphate [cytosol]. ornithine transport via ABC system (periplasm) (EC 3.6.3.21), encoded by FPIMDBNL_01546 and FPIMDBNL_01545 and FPIMDBNL_01547 and FPIMDBNL_01543.
- L-argininium(1+) [periplasm] + L-ornithinium(1+) [cytosol] ⇌ L-argininium(1+) [cytosol] + L-ornithinium(1+) [periplasm]. arginine/ornithine antiporter (periplasm), encoded by FPIMDBNL_02631.
- agmatinium(2+) [cytosol] + L-argininium(1+) [periplasm] ⇌ agmatinium(2+) [periplasm] + L-argininium(1+) [cytosol]. Arginine/agmatine antiport (periplasm), encoded by FPIMDBNL_04478.
- L-argininium(1+) [cytosol] + hydron [periplasm] → L-argininium(1+) [periplasm] + hydron [cytosol]. L-arginine transport out via proton antiport (cytoplasm to periplasm), encoded by FPIMDBNL_00882.
- L-argininium(1+) [periplasm] + ATP(4-) [cytosol] + H2O [cytosol] → ADP(3-) [cytosol] + L-argininium(1+) [cytosol] + hydron [cytosol] + phosphate [cytosol]. L-arginine transport via ABC system (periplasm) (EC 3.6.3.21), encoded by (FPIMDBNL_01545 and FPIMDBNL_01547 and FPIMDBNL_01543 and FPIMDBNL_01546) or (FPIMDBNL_03215 and FPIMDBNL_03219 and FPIMDBNL_03216 and FPIMDBNL_03217 and FPIMDBNL_03218).
- hydron [periplasm] + (R)-lipoic acid [periplasm] → hydron [cytosol] + (R)-lipoic acid [cytosol]. Lipoate transport via proton symport (periplasm), no gene assigned.
- hydron [periplasm] + shikimate [periplasm] → hydron [cytosol] + shikimate [cytosol]. shikimate transport in via proton symport (periplasm), encoded by FPIMDBNL_03013.
- hydron [periplasm] + melibiose [periplasm] → hydron [cytosol] + melibiose [cytosol]. melibiose transport in via symport (periplasm), encoded by FPIMDBNL_04473 or FPIMDBNL_03728.
- hydron [periplasm] + melibiose [cytosol] → hydron [cytosol] + melibiose [periplasm]. melibiose transport in via antiport (periplasm), encoded by FPIMDBNL_02390.
- hydron [periplasm] + L-rhamnopyranose [periplasm] → hydron [cytosol] + L-rhamnopyranose [cytosol]. L-rhamnose transport via proton symport (periplasm), encoded by FPIMDBNL_04695.
- hydron [periplasm] + inosine [periplasm] → hydron [cytosol] + inosine [cytosol]. inosine transport in via proton symport (periplasm), encoded by FPIMDBNL_00844 or FPIMDBNL_01391 or FPIMDBNL_01403.
- hydron [periplasm] + inosine [cytosol] → hydron [cytosol] + inosine [periplasm]. inosine transport out via proton antiport (perisplasm), encoded by FPIMDBNL_00044.
- hydron [periplasm] + L-lyxopyranose [periplasm] → hydron [cytosol] + L-lyxopyranose [cytosol]. L-Lyxose transport via proton symport (periplasm), encoded by FPIMDBNL_04695.
- hydron [periplasm] + lactose [cytosol] → hydron [cytosol] + lactose [periplasm]. Lactose transport via proton aniport (periplasm), encoded by FPIMDBNL_02390 or FPIMDBNL_01683 or FPIMDBNL_03993.
- hydron [periplasm] + lactose [periplasm] → hydron [cytosol] + lactose [cytosol]. Lactose transport via proton symport (periplasm), encoded by FPIMDBNL_03728.
- D-glucopyranose [periplasm] + hydron [periplasm] → D-glucopyranose [cytosol] + hydron [cytosol]. D-glucose transport in via proton symport (periplasm), encoded by FPIMDBNL_00865.
- hydron [periplasm] + 7H-xanthine [periplasm] → hydron [cytosol] + 7H-xanthine [cytosol]. xanthine transport in via proton symport (periplasm), encoded by FPIMDBNL_00073 or FPIMDBNL_00917.
- 7H-xanthine [periplasm] ⇌ 7H-xanthine [cytosol]. xanthine reversible transport (periplasm), no gene assigned.
- guanine [periplasm] + hydron [periplasm] → guanine [cytosol] + hydron [cytosol]. guanine transport in via proton symport (periplasm), encoded by FPIMDBNL_00073.
- guanine [periplasm] ⇌ guanine [cytosol]. Guanine transport via diffusion (periplasm), encoded by FPIMDBNL_04525 or FPIMDBNL_04525.
- formate [periplasm] + hydron [periplasm] → formate [cytosol] + hydron [cytosol]. formate transport via proton symport (uptake only, periplasm), encoded by FPIMDBNL_01808 or FPIMDBNL_01311.
- formate [cytosol] → formate [periplasm]. formate transport via diffusion (cytoplasm to periplasm), encoded by FPIMDBNL_01808 or FPIMDBNL_01311.
- hydron [periplasm] + manganese(2+) [periplasm] → hydron [cytosol] + manganese(2+) [cytosol]. manganese (Mn+2) transport in via proton symport (periplasm), encoded by FPIMDBNL_01404.
- hydron [periplasm] + L-homoserine [cytosol] → hydron [cytosol] + L-homoserine [periplasm]. L-homoserineserine efflux via proton symport, encoded by FPIMDBNL_03272 or FPIMDBNL_04792.
- hydron [periplasm] + uracil [periplasm] → hydron [cytosol] + uracil [cytosol]. uracil transport in via proton symport (periplasm), encoded by FPIMDBNL_01306 or FPIMDBNL_01905.
- uracil [cytosol] → uracil [periplasm]. uracil export via facillitated diffusion (periplasm), no gene assigned.
- guanosine [periplasm] + hydron [periplasm] → guanosine [cytosol] + hydron [cytosol]. guanosine transport in via proton symport (periplasm), encoded by FPIMDBNL_00844.
- guanosine [cytosol] + hydron [periplasm] → guanosine [periplasm] + hydron [cytosol]. guanosine transport out via proton antiport (periplasm), encoded by FPIMDBNL_00044.
- glycine betaine [periplasm] + hydron [periplasm] → glycine betaine [cytosol] + hydron [cytosol]. Glycine betaine transport via proton symport (periplasm), encoded by FPIMDBNL_02825 or FPIMDBNL_04483.
- glycine betaine [cytosol] + hydron [periplasm] → glycine betaine [periplasm] + hydron [cytosol]. Glycine betaine transport via proton antiport (periplasm), encoded by FPIMDBNL_02960.
- ATP(4-) [cytosol] + glycine betaine [periplasm] + H2O [cytosol] → ADP(3-) [cytosol] + glycine betaine [cytosol] + hydron [cytosol] + phosphate [cytosol]. Glycine betaine transport via ABC system (periplasm), encoded by (FPIMDBNL_01721 and FPIMDBNL_01723 and FPIMDBNL_01722 and FPIMDBNL_01724) or (FPIMDBNL_01111 and FPIMDBNL_01109 and FPIMDBNL_01110).
- D-galactonate [periplasm] + hydron [periplasm] → D-galactonate [cytosol] + hydron [cytosol]. D-galactonate transport via proton symport (periplasm), encoded by FPIMDBNL_00012.
- hydron [periplasm] + D-serine [periplasm] → hydron [cytosol] + D-serine [cytosol]. D-serine transport in via proton symport (periplasm), encoded by FPIMDBNL_04300.
- hydron [periplasm] + L-threonine zwitterion [cytosol] → hydron [cytosol] + L-threonine zwitterion [periplasm]. L-threonine efflux transport via proton antiport (periplasm), encoded by FPIMDBNL_03272 or FPIMDBNL_04793.
- ATP(4-) [cytosol] + H2O [cytosol] + L-threonine zwitterion [periplasm] → ADP(3-) [cytosol] + hydron [cytosol] + phosphate [cytosol] + L-threonine zwitterion [cytosol]. L-threonine transport via ABC system (periplasm), encoded by FPIMDBNL_00293 and FPIMDBNL_00294 and FPIMDBNL_00289 and FPIMDBNL_00292 and FPIMDBNL_00295.
- sodium(1+) [periplasm] + L-threonine zwitterion [periplasm] → sodium(1+) [cytosol] + L-threonine zwitterion [cytosol]. L-threonine  via sodium symport (periplasm), encoded by FPIMDBNL_00631.
- hydron [periplasm] + L-threonine zwitterion [periplasm] → hydron [cytosol] + L-threonine zwitterion [cytosol]. L-threonine reversible transport via proton symport (periplasm), encoded by FPIMDBNL_00605.
- 2 hydron [periplasm] + orotate [periplasm] → 2 hydron [cytosol] + orotate [cytosol]. Orotate transport via proton symport (2 H) (periplasm), encoded by FPIMDBNL_00204.
- 2 hydron [periplasm] + (R)-malate(2-) [periplasm] → 2 hydron [cytosol] + (R)-malate(2-) [cytosol]. D-Malate transport via proton symport (2 H) (periplasm), encoded by FPIMDBNL_00204.
- choline [periplasm] + hydron [periplasm] → choline [cytosol] + hydron [cytosol]. choline transport via proton symport (periplasm), encoded by FPIMDBNL_03761 or FPIMDBNL_02825.
- choline [cytosol] + hydron [periplasm] → choline [periplasm] + hydron [cytosol]. choline transport via proton antiport (periplasm), encoded by FPIMDBNL_02960.
- ATP(4-) [cytosol] + choline [periplasm] + H2O [cytosol] → ADP(3-) [cytosol] + choline [cytosol] + hydron [cytosol] + phosphate [cytosol]. choline transport via ABC system (periplasm), encoded by FPIMDBNL_01723 and FPIMDBNL_01724 and FPIMDBNL_01721 and FPIMDBNL_01722.
- L-phenylalanine zwitterion [cytosol] → L-phenylalanine zwitterion [periplasm]. L-phenylalanine transport out (periplasm), encoded by FPIMDBNL_02456.
- L-tyrosine [cytosol] → L-tyrosine [periplasm]. L-tyrosine transport out (periplasm), encoded by FPIMDBNL_02456.
- L-tryptophan zwitterion [cytosol] → L-tryptophan zwitterion [periplasm]. L-tryptophan transport out (periplasm), encoded by FPIMDBNL_02456.
- ATP(4-) [cytosol] + H2O [cytosol] + taurine [periplasm] → ADP(3-) [cytosol] + hydron [cytosol] + phosphate [cytosol] + taurine [cytosol]. taurine transport via ABC system (periplasm) (EC 3.6.3.36), encoded by FPIMDBNL_03710 and FPIMDBNL_03708 and FPIMDBNL_03709.
- H2O [cytosol] + NMN(-) [periplasm] → hydron [cytosol] + nicotinamide [cytosol] + D-ribofuranose 5-phosphate(2-) [cytosol]. NMN transport via NMN glycohydrolase (periplasm) (EC 3.2.2.14), no gene assigned.
- ATP(4-) [cytosol] + H2O [cytosol] + thiamine(1+) [periplasm] → ADP(3-) [cytosol] + hydron [cytosol] + phosphate [cytosol] + thiamine(1+) [cytosol]. thiamine transport via ABC system (periplasm), encoded by FPIMDBNL_03998 and FPIMDBNL_03996 and FPIMDBNL_03997.
- phosphonatoenolpyruvate [cytosol] + alpha,alpha-trehalose [periplasm] → pyruvate [cytosol] + alpha,alpha-trehalose 6-phosphate(2-) [cytosol]. trehalose transport via PEP:Pyr PTS (periplasm) (EC 2.7.1.69), encoded by FPIMDBNL_01379 and FPIMDBNL_04268 and FPIMDBNL_01380 and FPIMDBNL_01381.
- ATP(4-) [cytosol] + H2O [cytosol] + D-xylopyranose [periplasm] → ADP(3-) [cytosol] + hydron [cytosol] + phosphate [cytosol] + D-xylopyranose [cytosol]. D-xylose transport via ABC system (periplasm), encoded by FPIMDBNL_00158 and FPIMDBNL_00160 and FPIMDBNL_00159.
- ATP(4-) [cytosol] + cob(I)alamin(1-) [periplasm] + H2O [cytosol] → ADP(3-) [cytosol] + cob(I)alamin(1-) [cytosol] + hydron [cytosol] + phosphate [cytosol]. Cob(1)alamin transport via ABC system (periplasm) (EC 3.6.3.33), encoded by FPIMDBNL_02736 and FPIMDBNL_03910 and FPIMDBNL_02738.
- N-acetyl-D-glucosamine [periplasm] + phosphonatoenolpyruvate [cytosol] → N-acetyl-D-glucosamine 6-phosphate(2-) [cytosol] + pyruvate [cytosol]. N-Acetyl-D-glucosamine transport via PEP:Pyr PTS  (periplasm), encoded by (FPIMDBNL_01380 and FPIMDBNL_01379 and FPIMDBNL_01381 and FPIMDBNL_01997) or (FPIMDBNL_01381 and FPIMDBNL_01380 and FPIMDBNL_03420).
- N-acetyl-D-mannosamine [periplasm] + phosphonatoenolpyruvate [cytosol] → N-acetyl-D-mannopyranosamine 6-phosphate(2-) [cytosol] + pyruvate [cytosol]. N-acetyl-D-mannosamine transport via PTS  (periplasm), encoded by FPIMDBNL_01381 and FPIMDBNL_02844 and FPIMDBNL_01380 and FPIMDBNL_02843 and FPIMDBNL_02845.
- meso-2,6-diaminopimelic acid dizwitterion [periplasm] + ATP(4-) [cytosol] + H2O [cytosol] → meso-2,6-diaminopimelic acid dizwitterion [cytosol] + ADP(3-) [cytosol] + hydron [cytosol] + phosphate [cytosol]. M-diaminopimelic acid ABC transport (periplasm), no gene assigned.
- acetate [periplasm] + sodium(1+) [periplasm] → acetate [cytosol] + sodium(1+) [cytosol]. Na+/Acetate symport (periplasm), encoded by FPIMDBNL_04522.
- dihydroxyacetone [periplasm] ⇌ dihydroxyacetone [cytosol]. Dihydroxyacetone transport via facilitated diffusion (periplasm), no gene assigned.
- L-aspartate(1-) [periplasm] + ATP(4-) [cytosol] + H2O [cytosol] → ADP(3-) [cytosol] + L-aspartate(1-) [cytosol] + hydron [cytosol] + phosphate [cytosol]. L-aspartate transport via ABC system (periplasm) (EC 3.6.3.21), encoded by FPIMDBNL_03440 and FPIMDBNL_03442 and FPIMDBNL_03439 and FPIMDBNL_03441.
- hypoxanthine [periplasm] ⇌ hypoxanthine [cytosol]. Hypoxanthine transport (periplasm), encoded by FPIMDBNL_04525 or FPIMDBNL_04525.
- nicotinate [periplasm] → nicotinate [cytosol]. Nicotinic acid uptake (periplasm), no gene assigned.
- (R)-carnitine [periplasm] + 4-(trimethylammonio)butanoate [cytosol] → (R)-carnitine [cytosol] + 4-(trimethylammonio)butanoate [periplasm]. Carnitine/butyrobetaine antiporter (periplasm), encoded by FPIMDBNL_04025.
- beta-D-fructofuranose [periplasm] + phosphonatoenolpyruvate [cytosol] → beta-D-fructofuranose 1-phosphate(2-) [cytosol] + pyruvate [cytosol]. D-fructose transport via PEP:Pyr PTS (periplasm), encoded by FPIMDBNL_01381 and FPIMDBNL_01686 and FPIMDBNL_01684 and FPIMDBNL_01380.
- phosphonatoenolpyruvate [cytosol] + D-glucitol [periplasm] → pyruvate [cytosol] + D-glucitol 6-phosphate(2-) [cytosol]. D-sorbitol transport via PEP:Pyr PTS (periplasm), encoded by FPIMDBNL_01380 and FPIMDBNL_01084 and FPIMDBNL_01085 and FPIMDBNL_01086 and FPIMDBNL_01381.
- ATP(4-) [cytosol] + butane-1-sulfonate [periplasm] + H2O [cytosol] → ADP(3-) [cytosol] + butane-1-sulfonate [cytosol] + hydron [cytosol] + phosphate [cytosol]. butanesulfonate transport via ABC system (periplasm), encoded by (FPIMDBNL_01839 and FPIMDBNL_01838 and FPIMDBNL_01841) or (FPIMDBNL_03709 and FPIMDBNL_03710 and FPIMDBNL_03708).
- ATP(4-) [cytosol] + ethanesulfonate [periplasm] + H2O [cytosol] → ADP(3-) [cytosol] + ethanesulfonate [cytosol] + hydron [cytosol] + phosphate [cytosol]. ethanesulfonate transport via ABC system (periplasm), encoded by FPIMDBNL_01839 and FPIMDBNL_01838 and FPIMDBNL_01841.
- ATP(4-) [cytosol] + H2O [cytosol] + sulfonatoacetate [periplasm] → ADP(3-) [cytosol] + hydron [cytosol] + phosphate [cytosol] + sulfonatoacetate [cytosol]. sulfoacetate transport via ABC system (periplasm), encoded by FPIMDBNL_01839 and FPIMDBNL_01838 and FPIMDBNL_01841.
- ATP(4-) [cytosol] + H2O [cytosol] + ferroheme b(2-) [cytosol] → ADP(3-) [cytosol] + hydron [cytosol] + ferroheme b(2-) [periplasm] + phosphate [cytosol]. protoheme transport via ABC system (periplasm) (EC 3.6.3.41), encoded by FPIMDBNL_01656 and FPIMDBNL_01655 and FPIMDBNL_01657 and FPIMDBNL_01654 and FPIMDBNL_01653.
- ATP(4-) [cytosol] + H2O [cytosol] + L-methionine (S)-S-oxide [periplasm] → ADP(3-) [cytosol] + hydron [cytosol] + L-methionine (S)-S-oxide [cytosol] + phosphate [cytosol]. L-methionine S-oxide transport via ABC system (periplasm), no gene assigned.
- ATP(4-) [cytosol] + H2O [cytosol] + isethionate [periplasm] → ADP(3-) [cytosol] + hydron [cytosol] + isethionate [cytosol] + phosphate [cytosol]. isethionate transport via ABC system (periplasm), encoded by (FPIMDBNL_03710 and FPIMDBNL_03709 and FPIMDBNL_03708) or (FPIMDBNL_01838 and FPIMDBNL_01839 and FPIMDBNL_01841).